De Novo Triacylglycerol Biosynthesis TG(22:2(13Z,16Z)/22:4(7Z,10Z,13Z,16Z)/24:0) (SMP0068331, PW069341)

Organism: Mus musculus
Category: Metabolite Pathway / Metabolic

Description
A triglyceride (TG, triacylglycerol, TAG, or triacylglyceride) is an ester derived from glycerol and three fatty acids. Triglycerides are the main constituents of body fat in humans and other animals, as well as vegetable fat. They are also present in the blood to enable the bidirectional transference of adipose fat and blood glucose from the liver, and are a major component of human skin oils (Wikipedia). De novo biosynthesis of triglycerides is also known as the phosphatidic acid pathway, and it is mainly associated with the liver and adipose tissue. All membrane-localized enzymes are coloured dark green in the image. First, dihydroxyacetone phosphate (or glycerone phosphate) from glycolysis is used by the cytosolic enzyme glycerol-3-phosphate dehydrogenase [NAD(+)] to synthesize sn-glycerol 3-phosphate. Second, the mitochondrial outer membrane enzyme glycerol-3-phosphate acyltransferase esterifies an acyl-group to the sn-1 position of sn-glycerol 3-phosphate to form 1-acyl-sn-glycerol 3-phosphate (lysophosphatidic acid or LPA). The next three steps are localized to the endoplasmic reticulum membrane. The enzyme 1-acyl-sn-glycerol-3-phosphate acyltransferase converts LPA into phosphatidic acid (1,2-diacyl-sn-glycerol 3-phosphate) by esterifying an acyl-group to the sn-2 position of the glycerol backbone. Next, magnesium-dependent phosphatidate phosphatase catalyzes the conversion of phosphatidic acid into diacylglycerol. Last, the enzyme diacylglycerol O-acyltransferase synthesizes triacylglycerol from diacylglycerol and a fatty acyl-CoA.

Proteins
Diacylglycerol O-acyltransferase 1 (Dgat1, Q9Z2A7); Glycerol-3-phosphate acyltransferase 1, mitochondrial (Gpam, Q61586); Phosphatidate phosphatase LPIN1 (Lpin1, Q91ZP3); 1-acyl-sn-glycerol-3-phosphate acyltransferase beta (Agpat2, Q8K3K7); Glycerol-3-phosphate dehydrogenase [NAD(+)], cytoplasmic (Gpd1, P13707)

Metabolites
Adrenoyl-CoA; Coenzyme A; DG(22:2(13Z,16Z)/22:4(7Z,10Z,13Z,16Z)/0:0); Dihydroxyacetone phosphate; Docosadienoyl-CoA; Glycerol 3-phosphate; Hydrogen Ion; LPA(22:2(13Z,16Z)/0:0); NAD; NADH; PA(22:2(13Z,16Z)/22:4(7Z,10Z,13Z,16Z)); Phosphate; TG(22:2(13Z,16Z)/22:4(7Z,10Z,13Z,16Z)/24:0); Tetracosanoyl-CoA; Water

Steps
1. NADH + Dihydroxyacetone phosphate + Hydrogen Ion => NAD + Glycerol 3-phosphate; enzyme: Glycerol-3-phosphate dehydrogenase [NAD(+)], cytoplasmic (Gpd1)
2. Docosadienoyl-CoA + Glycerol 3-phosphate => Coenzyme A + LPA(22:2(13Z,16Z)/0:0); enzyme: Glycerol-3-phosphate acyltransferase 1, mitochondrial (Gpam)
3. Transport: LPA(22:2(13Z,16Z)/0:0) [Mitochondrial Outer Membrane] => LPA(22:2(13Z,16Z)/0:0) [Endoplasmic Reticulum Membrane]
4. LPA(22:2(13Z,16Z)/0:0) + Adrenoyl-CoA => Coenzyme A + PA(22:2(13Z,16Z)/22:4(7Z,10Z,13Z,16Z)); enzyme: 1-acyl-sn-glycerol-3-phosphate acyltransferase beta (Agpat2)
5. Water + PA(22:2(13Z,16Z)/22:4(7Z,10Z,13Z,16Z)) => DG(22:2(13Z,16Z)/22:4(7Z,10Z,13Z,16Z)/0:0) + Phosphate; enzyme: Phosphatidate phosphatase LPIN1 (Lpin1)
6. Tetracosanoyl-CoA + DG(22:2(13Z,16Z)/22:4(7Z,10Z,13Z,16Z)/0:0) => Coenzyme A + TG(22:2(13Z,16Z)/22:4(7Z,10Z,13Z,16Z)/24:0); enzyme: Diacylglycerol O-acyltransferase 1 (Dgat1)

Linked pathways
Glycolysis via Dihydroxyacetone phosphate

References
PMID 8944226, PMID 3027100, PMID 3755721, PMID 3015943, PMID 11792863, PMID 11138012, PMID 16141072